Path2Models BMID000000140285: Carbon fixation pathways in prokaryotes
Organism: Salinibacter ruber (strain M8)
29 reactions and 56 genes.
The model assigns no subsystems; reactions are grouped by the KEGG pathway of their KEGG reaction, so a group may be only a fragment of its pathway. Arrows are two-way because the pipeline did not curate directions.

- ADP + phosphate + succinyl-CoA(5-) <-> CoA + succinate(2-) + ATP in the intracellular. Succinate:CoA ligase (ADP-forming) (EC 6.2.1.4, 6.2.1.5), encoded by SRM_00846 or SRM_01302.
- H(+) + succinate(2-) + FAD <-> H(+) + FADH2 + fumarate(2-) in the intracellular. Succinate:(acceptor) oxidoreductase (EC 1.3.5.1, 1.3.99.1), encoded by SRM_00565 or SRM_00566 or SRM_00567 or SRM_00568 or SRM_02664.
- H2O + fumarate(2-) <-> (S)-malate in the intracellular. (S)-malate hydro-lyase (fumarate-forming) (EC 4.2.1.2), no gene assigned.
- H(+) + NADH(2-) + oxaloacetate <-> NAD(+) + (S)-malate in the intracellular. (S)-malate:NAD+ oxidoreductase (EC 1.1.1.299, 1.1.1.37, 1.1.1.38), encoded by SRM_01768 or MetaCyc_GCIK_2638_MONOMER.
- succinyl-CoA(5-) + (S)-malate <-> (S)-malyl-CoA + succinate(2-) in the intracellular. succinyl-CoA:malate CoA-transferase (EC 2.8.3.-), encoded by SRM_00846 or SRM_01302.
- acetyl-CoA(4-) + glyoxylate <-> (S)-malyl-CoA in the intracellular. (3S)-3-carboxy-3-hydroxypropanoyl-CoA glyoxylate-lyase (acetyl-CoA-forming) (EC 4.1.3.24), no gene assigned.
- H(+) + NADH(2-) + acetoacetyl-CoA(4-) <-> (S)-3-hydroxybutanoyl-CoA(4-) + NAD(+) in the intracellular. (S)-3-Hydroxybutanoyl-CoA:NAD+ oxidoreductase (EC 1.1.1.157, 1.1.1.211, 1.1.1.35), encoded by SRM_01398 or SRM_01651 or SRM_01605.
- H2O + crotonoyl-CoA(4-) <-> (S)-3-hydroxybutanoyl-CoA(4-) in the intracellular. (S)-3-Hydroxybutanoyl-CoA hydro-lyase (EC 4.2.1.-, 4.2.1.116, 4.2.1.17, 4.2.1.55), encoded by SRM_01651.
- H(+) + NADH(2-) + (6R)-5,10-methylenetetrahydrofolate <-> 5-methyltetrahydrofolate(2-) + NAD(+) in the intracellular. 5-methyltetrahydrofolate:NAD+ oxidoreductase (EC 1.5.1.20), encoded by SRM_02313 or MetaCyc_GCIK_2657_MONOMER.
- H2O + cis-aconitate(3-) <-> isocitrate(3-) in the intracellular. isocitrate hydro-lyase (cis-aconitate-forming) (EC 4.2.1.3), encoded by SRM_01670 or SRM_02074.
- CO(2) + 2-oxoglutarate + NADPH <-> NADP(+) + isocitrate(3-) in the intracellular. Isocitrate:NADP+ oxidoreductase (decarboxylating) (EC 1.1.1.42), encoded by SRM_02189 or SRM_01881.
- (6R)-5,10-methylenetetrahydrofolate + NADP(+) <-> (6R)-5,10-methenyltetrahydrofolate + NADPH in the intracellular. 5,10-methylenetetrahydrofolate:NADP+ oxidoreductase (EC 1.5.1.5), encoded by SRM_02047.
- H2O + (6R)-5,10-methenyltetrahydrofolate <-> H(+) + 10-formyltetrahydrofolate(2-) in the intracellular. 5,10-Methenyltetrahydrofolate 5-hydrolase (decyclizing) (EC 3.5.4.9, 6.3.4.3), encoded by SRM_02047.
- ATP + formate + (6S)-5,6,7,8-tetrahydrofolate <-> 10-formyltetrahydrofolate(2-) + ADP + phosphate in the intracellular. Formate:tetrahydrofolate ligase (ADP-forming) (EC 3.5.4.9, 6.3.4.3), encoded by SRM_01840 or SRM_01841.
- H2O + cis-aconitate(3-) <-> citrate in the intracellular. citrate hydro-lyase (cis-aconitate-forming) (EC 4.2.1.3, 4.2.1.4), encoded by SRM_01670 or SRM_02074 or MetaCyc_GCIK_2029_MONOMER or MetaCyc_GCIK_2191_MONOMER.
- CoA + citrate + ATP <-> acetyl-CoA(4-) + oxaloacetate + ADP + phosphate in the intracellular. acetyl-CoA:oxaloacetate C-acetyltransferase [(pro-S)-carboxymethyl-forming, ADP-phosphorylating] (EC 2.3.3.8, 4.1.3.6), encoded by SRM_00569.
- diphosphate(3-) + AMP + acetyl-CoA(4-) <-> CoA + acetate + ATP in the intracellular. Acetate:CoA ligase (AMP-forming) (EC 6.2.1.1), encoded by SRM_01888 or SRM_02029 or MetaCyc_GCIK_2042_MONOMER or MetaCyc_GCIK_2043_MONOMER or MetaCyc_GCIK_2044_MONOMER.
- acetyl phosphate(2-) + ADP <-> acetate + ATP in the intracellular. ATP:acetate phosphotransferase (EC 2.7.2.1, 2.7.2.15), encoded by MetaCyc_GCIK_2916_MONOMER.
- CoA + acetoacetyl-CoA(4-) <-> 2 acetyl-CoA(4-) in the intracellular. Acetyl-CoA:acetyl-CoA C-acetyltransferase (EC 2.3.1.16, 2.3.1.9), encoded by SRM_01745.
- H(+) + malonyl-CoA(5-) + ADP + phosphate <-> acetyl-CoA(4-) + ATP + bicarbonate in the intracellular. Acetyl-CoA:carbon-dioxide ligase (ADP-forming) (EC 6.4.1.2), encoded by SRM_01129 or SRM_01131 or SRM_01335 or SRM_02569.
- H(+) + (S)-methylmalonyl-CoA(5-) + ADP + phosphate <-> ATP + bicarbonate + propionyl-CoA(4-) in the intracellular. Propanoyl-CoA:carbon-dioxide ligase (ADP-forming) (EC 6.4.1.3), encoded by SRM_00544 or SRM_02473.
- pyruvate + ATP + bicarbonate <-> H(+) + oxaloacetate + ADP + phosphate in the intracellular. Pyruvate:carbon-dioxide ligase (ADP-forming) (EC 6.4.1.1), encoded by MetaCyc_GCIK_2928_MONOMER.
- H(+) + oxaloacetate + phosphate <-> CO(2) + H2O + phosphoenolpyruvate in the intracellular. phosphate:oxaloacetate carboxy-lyase (adding phosphate;phosphoenolpyruvate-forming) (EC 4.1.1.31), encoded by SRM_00100 or SRM_02044 or SRM_02593.
- 2 H(+) + CO(2) + 2 reduced ferredoxin + succinyl-CoA(5-) <-> CoA + 2 oxidized ferredoxin + 2-oxoglutarate in the intracellular. 2-oxoglutarate:ferredoxin oxidoreductase (decarboxylating) (EC 1.2.7.3), encoded by SRM_00501 or SRM_00502 or SRM_00990 or SRM_01356 or SRM_01803.
- H(+) + CO(2) + reduced ferredoxin + acetyl-CoA(4-) <-> CoA + oxidized ferredoxin + pyruvate in the intracellular. pyruvate:ferredoxin 2-oxidoreductase (CoA-acetylating) (EC 1.2.7.-, 1.2.7.1), encoded by SRM_01803 or SRM_02185 or SRM_02186 or SRM_02187.
- H2O + pyruvate + ATP <-> 2 H(+) + AMP + phosphoenolpyruvate + phosphate in the intracellular. ATP:pyruvate,water phosphotransferase (EC 2.7.9.2), encoded by SRM_01316 or SRM_01227 or MetaCyc_GCIK_2877_MONOMER.
- CoA + acetyl phosphate(2-) <-> acetyl-CoA(4-) + phosphate in the intracellular. acetyl-CoA:phosphate acetyltransferase (EC 2.3.1.8), encoded by MetaCyc_GCIK_2629_MONOMER.
- succinyl-CoA(5-) <-> (R)-methylmalonyl-CoA(5-) in the intracellular. (R)-Methylmalonyl-CoA CoA-carbonylmutase (EC 5.4.99.2), encoded by SRM_01894 or SRM_02003 or SRM_02004.
- H2O + acryloyl-CoA(4-) <-> 3-hydroxypropanoyl-CoA(4-) in the intracellular. 3-Hydroxypropionyl-CoA hydro-lyase (EC 4.2.1.116, 4.2.1.17), encoded by SRM_01651.

Genes: SRM_01888, SRM_02029, MetaCyc_GCIK_2042_MONOMER, MetaCyc_GCIK_2043_MONOMER, MetaCyc_GCIK_2044_MONOMER, SRM_00501, SRM_00502, SRM_00990, SRM_01356, SRM_01803, SRM_00846, SRM_01302, SRM_01670, SRM_02074, MetaCyc_GCIK_2029_MONOMER, MetaCyc_GCIK_2191_MONOMER, SRM_01768, MetaCyc_GCIK_2638_MONOMER, SRM_01398, SRM_01651, SRM_01605, SRM_01745, SRM_01894, SRM_02003, SRM_02004, SRM_00544, SRM_02473, SRM_02189, SRM_01881, SRM_00100, SRM_02044, SRM_02593, SRM_01316, SRM_01227, MetaCyc_GCIK_2877_MONOMER, SRM_01129, SRM_01131, SRM_01335, SRM_02569, SRM_00565, SRM_00566, SRM_00567, SRM_00568, SRM_02664, SRM_02313, MetaCyc_GCIK_2657_MONOMER, SRM_02047, SRM_01840, SRM_01841, SRM_02185, SRM_02186, SRM_02187, SRM_00569, MetaCyc_GCIK_2629_MONOMER, MetaCyc_GCIK_2928_MONOMER, MetaCyc_GCIK_2916_MONOMER